Alanine and aspartate metabolism in Enterococcus faecalis B1696
Subsystem of AGORA2 Enterococcus faecalis B1696, a genome-scale metabolic model of Enterococcus faecalis B1696, version 2.01. It holds 6 reactions and 7 genes.

1. Alanine glyoxylate aminotransferase (irreversible) (AGTi), EC 2.6.1.44
   L-alanine + glyoxylate -> Glycine + Pyruvate  (cytosol)
   Genes: S9G_RS18175 and S9G_RS18175

2. Alanine Racemase (ALAR), EC 5.1.1.1
   L-alanine <-> D-alanine  (cytosol)
   Genes: 1157349.3.808.peg

3. D-alanine--D-alanine ligase (EC 6.3.2.4) (ALAALA)
   2 D-alanine + ATP -> ADP + D-Alanyl-D-alanine + H+ + phosphate  (cytosol)

4. Argininosuccinate Lyase (ARGSL), EC 4.3.2.1
   N(omega)-(L-Arginino)succinate <-> L-arginine + Fumarate  (cytosol)
   Genes: 1157349.3.2134_25.peg

5. L-Asparagine Amidohydrolase / Cyanoamino Acid Metabolism / Nitrogen Metabolism Ec:3.5.1.1 Ec:3.5.1.38 (r0127)
   L-asparagine + H2O -> L-aspartate + Ammonium  (cytosol)
   Genes: 1157349.3.1112_15.peg

6. Aspartate Transaminase (ASPTA), EC 2.6.1.1
   2-Oxoglutarate + L-aspartate <-> L-glutamate + Oxaloacetate  (cytosol)
   Genes: 1157349.3.158.peg or 1157349.3.2144.peg or 1157349.3.849.peg